Purine synthesis in Escherichia coli P0304777 3
Subsystem of AGORA2 Escherichia coli P0304777 3, a genome-scale metabolic model of Escherichia coli P0304777 3, version 2.01. It holds 13 reactions and 12 genes.

1. adenylsuccinate lyase, EC 4.3.2.2
   N6-(1,2-Dicarboxyethyl)-AMP <-> AMP + Fumarate  (cytosol)
   Genes: ECP03047773_RS16910

2. adenylosuccinate lyase, EC 4.3.2.2
   (S)-2-[5-Amino-1-(5-phospho-D-ribosyl)imidazole-4-carboxamido]succinate <-> 5-Amino-1-(5-Phospho-D-ribosyl)imidazole-4-carboxamide + Fumarate  (cytosol)
   Genes: ECP03047773_RS16910

3. Phosphoribosylaminoimidazolecarboxamide Formyltransferase, EC 2.1.2.3
   10-Formyltetrahydrofolate + 5-Amino-1-(5-Phospho-D-ribosyl)imidazole-4-carboxamide <-> 5-Formamido-1-(5-phospho-D-ribosyl)imidazole-4-carboxamide + 5,6,7,8-Tetrahydrofolate  (cytosol)
   Genes: 1116165.3.4637_12.peg

4. IMP Cyclohydrolase, EC 2.1.2.3, 3.5.4.10
   H2O + IMP <-> 5-Formamido-1-(5-phospho-D-ribosyl)imidazole-4-carboxamide  (cytosol)
   Genes: 1116165.3.4637_12.peg

5. Glutamine Phosphoribosyldiphosphate Amidotransferase, EC 2.4.2.14
   L-glutamine + H2O + 5-Phospho-alpha-D-ribose 1-diphosphate -> L-glutamate + Diphosphate + 5-Phospho-beta-D-ribosylamine  (cytosol)
   Genes: 1116165.3.2765.peg

6. phosphoribosylglycinamide synthetase, EC 6.3.4.13
   ATP + Glycine + 5-Phospho-beta-D-ribosylamine -> ADP + N1-(5-Phospho-D-ribosyl)glycinamide + H+ + phosphate  (cytosol)
   Genes: 1116165.3.4636.peg

7. phosphoribosylglycinamide formyltransferase, irreversible, EC 2.1.2.2
   10-Formyltetrahydrofolate + N1-(5-Phospho-D-ribosyl)glycinamide -> N2-Formyl-N1-(5-phospho-D-ribosyl)glycinamide + H+ + 5,6,7,8-Tetrahydrofolate  (cytosol)
   Genes: 1116165.3.2268_4.peg or 1116165.3.2979_3.peg

8. Phosphoribosylformylglycinamidine Synthase, EC 6.3.5.3
   ATP + N2-Formyl-N1-(5-phospho-D-ribosyl)glycinamide + L-glutamine + H2O -> ADP + 2-(Formamido)-N1-(5-phospho-D-ribosyl)acetamidine + L-glutamate + H+ + phosphate  (cytosol)
   Genes: 1116165.3.3041_5_6.peg or 1116165.3.3041_5_6.peg

9. phosphoribosylaminoimidazole synthase, EC 6.3.3.1
   ATP + 2-(Formamido)-N1-(5-phospho-D-ribosyl)acetamidine -> ADP + 5-amino-1-(5-phospho-D-ribosyl)imidazole + 2 H+ + phosphate  (cytosol)
   Genes: 1116165.3.2978_8.peg

10. Phosphoribosylaminoimidazole carboxylase, EC 4.1.1.21
   5-amino-1-(5-phospho-D-ribosyl)imidazole + ATP + Bicarbonate -> 5-amino-1-(5-phospho-D-ribosyl)imidazole-4-carboxylate + ADP + H+ + phosphate  (cytosol)
   Genes: 1116165.3.848_9.peg

11. phosphoribosylaminoimidazolesuccinocarboxamide synthase, EC 6.3.2.6
   5-amino-1-(5-phospho-D-ribosyl)imidazole-4-carboxylate + L-aspartate + ATP -> (S)-2-[5-Amino-1-(5-phospho-D-ribosyl)imidazole-4-carboxamido]succinate + ADP + H+ + phosphate  (cytosol)
   Genes: 1116165.3.2952_10.peg

12. GAR transformylase-T, EC 2.1.2.-
   ATP + Formate + N1-(5-Phospho-D-ribosyl)glycinamide -> ADP + N2-Formyl-N1-(5-phospho-D-ribosyl)glycinamide + H+ + phosphate  (cytosol)
   Genes: ECP03047773_RS13200

13. Insosine Kinase, EC 2.7.1.73
   ATP + Inosine -> ADP + H+ + IMP  (cytosol)
   Genes: ECP03047773_RS20020

Genes: ECP03047773_RS16910, 1116165.3.4637_12.peg, 1116165.3.848_9.peg, 1116165.3.2268_4.peg, 1116165.3.2979_3.peg, ECP03047773_RS13200, 1116165.3.2765.peg, ECP03047773_RS20020, 1116165.3.4636.peg, 1116165.3.2978_8.peg, 1116165.3.2952_10.peg, 1116165.3.3041_5_6.peg